# 1-Acyl-sn-glycero-3-phosphoglycerol (N-C18:0) metabolism (SMP0697630)

Organism: Citrobacter freundii
Category: Metabolite Pathway / Metabolic
Propagated by homology from SMP0653507

## Summary
The metabolism of 1-Acyl-sn-glycero-3-phosphoethanolamine compounds represents a tightly coordinated sequence of biosynthetic and degradative processes that connect lipid metabolism with central carbon pathways such as glycolysis. The pathway typically begins with the formation of glycerol 3-phosphate, generated through the NADPH-dependent reduction of dihydroxyacetone phosphate (DHAP) by glycerol-3-phosphate dehydrogenase, linking the lipid pathway to glycolytic intermediates. This glycerol 3-phosphate then serves as a foundational scaffold for phospholipid biosynthesis. In the first acylation step, glycerol-3-phosphate acyltransferase transfers an acyl group from a corresponding acyl-CoA (such as lauroyl-, myristoyl-, or palmitoyl-CoA) to the sn-1 position, producing a lysophosphatidic acid (LysoPA) species. A second acyl chain, typically unsaturated, is added at the sn-2 position by 1-acylglycerol-3-phosphate O-acyltransferase, forming a fully acylated phosphatidic acid (PA). This PA is then activated by CDP-diglyceride synthetase using cytidine triphosphate (CTP) to yield CDP-diacylglycerol (CDP-DG), a key intermediate in the biosynthesis of phospholipids. Through the action of phosphatidylserine synthase, L-serine is incorporated to form phosphatidylserine (PS), which is subsequently decarboxylated by phosphatidylserine decarboxylase to produce phosphatidylethanolamine (PE). This PE can then undergo N-acylation of its ethanolamine headgroup, catalyzed by phospholipase A1, which transfers an additional acyl group (often saturated) from an acyl-CoA to form 1-Acyl-sn-glycero-3-phosphoethanolamine (N-acyl-PE). At this point, the N-acyl-PE molecule may function as a membrane-associated signaling or structural lipid. However, it can also be routed back into central metabolism. Glycerophosphoryl diester phosphodiesterase hydrolyzes the compound to yield 1-acyl-sn-glycerol 3-phosphate, ethanolamine, and a proton. The liberated ethanolamine is further catabolized by ethanolamine ammonia-lyase, which converts it into acetaldehyde and ammonia. Acetaldehyde is then oxidized by acetaldehyde dehydrogenase in the presence of NAD⁺ and Coenzyme A to form acetyl-CoA, a core metabolic intermediate that feeds directly into the TCA cycle or glycolysis via the acetyl-CoA.